One subsystem of EMBL GEMs Wolbachia endosymbiont of Drosophila melanogaster wMel, a genome-scale metabolic model of Wolbachia endosymbiont of Drosophila melanogaster wMel: 19 reactions and 7 genes.
The model file names no subsystems; reactions are grouped by the subsystem or pathway that their identifiers have in BiGG, VMH, KEGG or MetaCyc, so a group may be only a fragment of its pathway.

1. Acetaldehyde reversible transport
   Acetaldehyde [extracellular space] <=> Acetaldehyde [cytosol]
   Genes: none (spontaneous)

2. L alanine reversible transport via proton symport
   L-Alanine [extracellular space] + H+ [extracellular space] <=> L-Alanine [cytosol] + H+ [cytosol]
   Genes: QL052_RS05185 or QL052_RS05190

3. Alanine-Sodium symporter
   L-Alanine [extracellular space] + Sodium [extracellular space] => L-Alanine [cytosol] + Sodium [cytosol]
   Genes: QL052_RS05185 or QL052_RS05190

4. Benzoate transport (diffusion)
   Benzoate [extracellular space] <=> Benzoate [cytosol]
   Genes: none (spontaneous)

5. CO2 transporter via diffusion
   CO2 [extracellular space] <=> CO2 [cytosol]
   Genes: none (spontaneous)

6. Ethanolamine transport via diffusion  extracellular
   Ethanolamine [extracellular space] <=> Ethanolamine [cytosol]

7. Glycine reversible transport via proton symport
   Glycine [extracellular space] + H+ [extracellular space] <=> Glycine [cytosol] + H+ [cytosol]
   Genes: QL052_RS05190

8. H2O transport via diffusion
   H2O [extracellular space] <=> H2O [cytosol]
   Genes: none (spontaneous)

9. H2St
   Hydrogen sulfide [extracellular space] <=> Hydrogen sulfide [cytosol]
   Genes: none (spontaneous)

10. LYStiDF
   L-Lysine [extracellular space] <=> L-Lysine [cytosol]

11. L methionine reversible transport via proton symport
   H+ [extracellular space] + L-Methionine [extracellular space] <=> H+ [cytosol] + L-Methionine [cytosol]

12. Sodium proton antiporter  HNA is 11
   Sodium [cytosol] + H+ [extracellular space] => H+ [cytosol] + Sodium [extracellular space]
   Genes: mnhG or QL052_RS06425 or QL052_RS01545 or QL052_RS06430

13. Ammonia reversible transport
   Ammonium [extracellular space] <=> Ammonium [cytosol]
   Genes: none (spontaneous)

14. NMN permease
   NMN [extracellular space] => NMN [cytosol]

15. O2 transport  diffusion
   O2 [extracellular space] <=> O2 [cytosol]
   Genes: none (spontaneous)

16. L proline reversible transport via proton symport
   H+ [extracellular space] + L-Proline [extracellular space] <=> H+ [cytosol] + L-Proline [cytosol]
   Genes: QL052_RS00805

17. Pyridoxine transport via diffusion
   Pyridoxine [extracellular space] <=> Pyridoxine [cytosol]

18. Thiamine transport in via proton symport
   H+ [extracellular space] + Thiamin [extracellular space] => H+ [cytosol] + Thiamin [cytosol]

19. Uracil transport via facilated diffusion
   Uracil [extracellular space] <=> Uracil [cytosol]

Subsystem: Transport, extracellular